KBase model GCF_000165715.2: Pentose and glucuronate interconversions
Organism: Rubinisphaera brasiliensis DSM 5305
5 reactions and 6 genes.
The model file names no subsystems; reactions are grouped by the subsystem or pathway that their identifiers have in BiGG, VMH, KEGG or MetaCyc, so a group may be only a fragment of its pathway.

1. D-xylose aldose-ketose-isomerase, EC 5.3.1.5
   Xylose <-> D-Lyxulose  (cytosol)
   Genes: PLABR_RS00015

2. ATP:D-xylulose 5-phosphotransferase, EC 2.7.1.17
   ATP + D-Lyxulose <-> ADP + H+ + D-Xylulose5-phosphate  (cytosol)
   Genes: PLABR_RS04535

3. 2,5-dioxopentanoate:NADP+ 5-oxidoreductase, EC 1.2.1.26, 1.2.1.3
   H2O + NADP + 2,5-Dioxopentanoate -> NADPH + 2-Oxoglutarate + 2 H+  (cytosol)
   Genes: PLABR_RS21985

4. ATP:L-xylulose 1-phosphotransferase, EC 2.7.1.5
   ATP + L-Lyxulose <-> ADP + H+ + L-Xylulose 1-phosphate  (cytosol)
   Genes: PLABR_RS15785 and PLABR_RS03405

5. D-Mannonate:NAD+ 5-oxidoreductase, EC 1.1.1.57
   NAD + D-Mannonate <-> NADH + H+ + D-Fructuronate  (cytosol)
   Genes: PLABR_RS19680

Genes: PLABR_RS04535, PLABR_RS00015, PLABR_RS21985, PLABR_RS15785, PLABR_RS03405, PLABR_RS19680